One subsystem of AGORA2 Escherichia coli KTE18, a genome-scale metabolic model of Escherichia coli KTE18, version 2.01: 30 reactions and 33 genes.

1. 3-deoxy-D-manno-octulosonic-acid 8-phosphate synthease, reversible, EC 2.5.1.55
   D-Arabinose 5-phosphate + H2O + Phosphoenolpyruvate ⇌ 3-Deoxy-D-manno-octulosonate 8-phosphate + phosphate  (cytosol)
   Genes: WE3_RS14140

2. 3-deoxy-manno-octulosonate-8-phosphatase, EC 3.1.3.45
   H2O + 3-Deoxy-D-manno-octulosonate 8-phosphate → 3-Deoxy-D-manno-2-octulosonate + phosphate  (cytosol)
   Genes: WE3_RS04555

3. 3-deoxy-manno-octulosonate cytidylyltransferase, EC 2.7.7.38
   CTP + 3-Deoxy-D-manno-2-octulosonate → CMP-3-deoxy-D-manno-octulosonate + Diphosphate  (cytosol)
   Genes: (WP_000011610.1 or WP_000030761.1 or WE3_RS05835 or WE3_RS15700) or (WE3_RS19740 or WP_000922438.1)

4. 3-deoxy-D-manno-octulosonic acid transferase, EC 2.4.99.13
   CMP-3-deoxy-D-manno-octulosonate + KDO-lipid IV(A) ⇌ CMP + H+ + KDO(2)-lipid IV(A)  (cytosol)

5. Endotoxin Synthesis (lauroyl transferase), EC 2.3.1.-
   Dodecanoyl-ACP (n-C12:0ACP) + KDO(2)-lipid IV(A) → acyl carrier protein + KDO(2)-lipid IV(A) with laurate  (cytosol)
   Genes: WP_001295958.1 or WE3_RS08575 or WE3_RS15140 or WE3_RS11555

6. Endotoxin Synthesis (myristoyl transferase), EC 2.3.1.-
   KDO(2)-lipid IV(A) with laurate + Myristoyl-ACP (n-C14:0ACP) → acyl carrier protein + KDO(2)-lipid (A)  (cytosol)
   Genes: WP_001296141.1

7. heptosyltransferase I (LPS core synthesis), EC 2.4.1.-
   ADP-L-glycero-D-manno-heptose + KDO(2)-lipid (A) → ADP + H+ + heptosyl-kdo2-lipidA  (cytosol)
   Genes: WE3_RS02485

8. heptosyltransferase II (LPS core synthesis), EC 2.4.1.-
   ADP-L-glycero-D-manno-heptose + heptosyl-kdo2-lipidA → ADP + H+ + heptosyl-heptosyl-kdo2-lipidA  (cytosol)
   Genes: WE3_RS02490

9. LPS heptose kinase I (LPS core synthesis), EC 2.7.1.166
   ATP + heptosyl-heptosyl-kdo2-lipidA → ADP + H+ + phospho-heptosyl-heptosyl-kdo2-lipidA  (cytosol)
   Genes: WE3_RS02450

10. heptosyltransferase III (LPS core synthesis), EC 2.4.1.-
   ADP-L-glycero-D-manno-heptose + phospho-heptosyl-heptosyl-kdo2-lipidA → ADP + H+ + heptosyl-phospho-heptosyl-heptosyl-kdo2-lipidA  (cytosol)
   Genes: WE3_RS02440

11. LPS heptose kinase II (LPS core synthesis), EC 2.7.1.167
   ATP + heptosyl-phospho-heptosyl-heptosyl-kdo2-lipidA → ADP + H+ + phospho-heptosyl-phospho-heptosyl-heptosyl-kdo2-lipidA  (cytosol)
   Genes: WE3_RS02465

12. 3-deoxy-D-manno-octulosonic acid transferase III (LPS core biosynthesis), EC 2.4.99.12
   CMP-3-deoxy-D-manno-octulosonate + phospho-heptosyl-phospho-heptosyl-heptosyl-kdo2-lipidA → CMP + H+ + kdo-phospho-heptosyl-phospho-heptosyl-heptosyl-kdo2-lipidA  (cytosol)

13. rhamnosyltransferase I (LPS core biosynthesis), EC 2.4.1.-
   dTDP-L-rhamnose + kdo-phospho-heptosyl-phospho-heptosyl-heptosyl-kdo2-lipidA → dTDP + H+ + inner core oligosaccharide lipid A (E coli)  (cytosol)

14. glucosyltransferase I (LPS core synthesis), EC 2.4.1.-
   inner core oligosaccharide lipid A (E coli) + UDPglucose → glucosyl-inner core oligosaccharide lipid A + H+ + UDP  (cytosol)
   Genes: WE3_RS02445

15. galactosyltransferase I (LPS core synthesis), EC 2.4.1.-
   glucosyl-inner core oligosaccharide lipid A + UDPglucose → galactosyl-glucosyl-inner core oligosaccharide lipid A + H+ + UDP  (cytosol)

16. glucosyltransferase II (LPS core synthesis), EC 2.4.1.-
   galactosyl-glucosyl-inner core oligosaccharide lipid A + UDPglucose → glucosyl-galactosyl-glucosyl-inner core oligosaccharide lipid A + H+ + UDP  (cytosol)

17. glucosyltransferase III (LPS core synthesis), EC 2.4.1.-
   glucosyl-galactosyl-glucosyl-inner core oligosaccharide lipid A + UDPglucose → glucosyl-glucosyl-galactosyl-glucosyl-inner core oligosaccharide lipid A + H+ + UDP  (cytosol)
   Genes: WE3_RS02470

18. heptosyltransferase IV (LPS core synthesis), EC 2.4.1.56
   ADP-L-glycero-D-manno-heptose + glucosyl-glucosyl-galactosyl-glucosyl-inner core oligosaccharide lipid A → ADP + core oligosaccharide lipid A + H+  (cytosol)

19. 3-deoxy-D-manno-octulosonic acid transferase, EC 2.4.99.12
   CMP-3-deoxy-D-manno-octulosonate + 2,3,23-Tetrakis(beta-hydroxymyristoyl)-D-glucosaminyl-1,6-beta-D-glucosamine 1,4-bisphosphate → CMP + H+ + KDO-lipid IV(A)  (cytosol)

20. sedoheptulose 7-phosphate isomerase (reversible), EC 5.3.1.-
   Sedoheptulose 7-phosphate ⇌ D-Glycero-D-manno-heptose 7-phosphate  (cytosol)

21. D-glycero-D-manno-heptose 7-phosphate kinase, EC 2.7.1.167, 2.7.7.70
   ATP + D-Glycero-D-manno-heptose 7-phosphate → ADP + D-Glycero-D-manno-heptose 1,7-bisphosphate + H+  (cytosol)

22. D-glycero-D-manno-heptose 1,7-bisphosphate phosphatase, EC 3.1.3.82, 3.1.3.83
   D-Glycero-D-manno-heptose 1,7-bisphosphate + H2O → D-Glycero-D-manno-heptose 1-phosphate + phosphate  (cytosol)
   Genes: WE3_RS19610 or WP_001524854.1

23. D-glycero-D-manno-hepose 1-phosphate adenyltransferase, EC 2.7.1.167, 2.7.7.70
   ATP + D-Glycero-D-manno-heptose 1-phosphate + H+ → ADP-D-glycero-D-manno-heptose + Diphosphate  (cytosol)

24. ADP-D-glycero-D-manno-heptose epimerase, EC 5.1.3.20
   ADP-D-glycero-D-manno-heptose → ADP-L-glycero-D-manno-heptose  (cytosol)
   Genes: WE3_RS02495 or WP_001385177.1

25. dTDP-4-dehydrorhamnose reductase, reversible, EC 1.1.1.133
   dTDP-4-dehydro-6-deoxy-L-mannose(2-) + H+ + NADPH ⇌ dTDP-L-rhamnose + NADP+  (cytosol)
   Genes: WE3_RS10410 or WE3_RS10410

26. UDP-3-O-acetylglucosamine deacetylase, EC 3.5.1.108
   H2O + UDP-3-O-(3-hydroxytetradecanoyl)-N-acetylglucosamine → Acetate + UDP-3-O-(3-hydroxytetradecanoyl)-D-glucosamine  (cytosol)
   Genes: WE3_RS20155 or WP_000595482.1

27. UDP-3-O-(3-hydroxymyristoyl)glucosamine acyltransferase, EC 2.3.1.191
   (R)-3-Hydroxytetradecanoyl-[acyl-carrier protein] + UDP-3-O-(3-hydroxytetradecanoyl)-D-glucosamine → acyl carrier protein + H+ + UDP-2,3-bis(3-hydroxytetradecanoyl)glucosamine  (cytosol)
   Genes: WE3_RS19720

28. Lipid A disaccaride synthase, EC 2.4.1.182
   2,3-Bis(3-hydroxytetradecanoyl)-beta-D-glucosaminyl 1-phosphate + UDP-2,3-bis(3-hydroxytetradecanoyl)glucosamine → H+ + Lipid A Disaccharide + UDP  (cytosol)
   Genes: WP_001524026.1 or WE3_RS19705

29. Tetraacyldisaccharide 4kinase, EC 2.7.1.130
   ATP + Lipid A Disaccharide → ADP + H+ + 2,3,23-Tetrakis(beta-hydroxymyristoyl)-D-glucosaminyl-1,6-beta-D-glucosamine 1,4-bisphosphate  (cytosol)
   Genes: WE3_RS15715 or WP_001524430.1

30. UDP-sugar hydrolase, EC 3.6.1.45
   H2O + UDP-2,3-bis(3-hydroxytetradecanoyl)glucosamine → 2 H+ + 2,3-Bis(3-hydroxytetradecanoyl)-beta-D-glucosaminyl 1-phosphate + UMP  (cytosol)
   Genes: WE3_RS17605

Subsystem: Lipopolysaccharide biosynthesis